Cardiolipin Biosynthesis CL(14:1(11Z)/16:0/18:1(9Z)/22:0) (SMP0009179, PW010037)

Organism: Saccharomyces cerevisiae
Category: Metabolite Pathway / Metabolic

Description:
The biosynthesis of cardiolipin (CL) begins in the endoplasmic reticulum. Glycerone phosphate interacts with an NADPH resulting in the release of NADP and glycerol 3-phosphate. Glycerol 3-phosphate reacts with glycerol-3-phosphate O-acyltransferase resulting in the release of 1-acyl-sn-glycerol 3-phosphate (lysophosphatidic acid or LysoPA). The resulting compound reacts with an acyl-CoA via lysophosphatidate acyltransferase, resulting in the release of a phosphatidic acid (PA or 1,2-diacyl-sn-glycerol 3-phosphate). Phosphatidic acid is transported to the mitochondrial outer membrane. Once in, it gets transported into the mitochondrial inner membrane. The phosphatidic acid reacts with cytidine triphosphate through a phosphatidate cytidyltransferase resulting in the release of a CDP-diacylglycerol (CDP-DG). The resulting compound reacts with a glycerol 3-phosphate through a CDP-diacylglycerol-glycerol-3-phosphate 3-phosphatidyltransferase resulting in the release of cytidine monophosphate and phosphatidylglycerophosphate (PGP). PGP reacts with phosphatidylglycerophosphatase GEP4 resulting in the release of phosphatidylglycerol (PG). PG reacts with a CDP-DG through a cardiolipin synthase resulting in the release of CL and cytidine monophosphate. Cardiolipin remodelling begins with the removal of an acyl chain to form 1-monolysocardiolipin (1-MLCL) via the lipase Cld1p. This is followed by the enzyme Taz1p transferring an acyl chain from a phospholipid (e.g. phosphatidylcholine) to reform cardiolipin.

Reactions and transport:
1. Hydrogen Ion + Glycerone phosphate + NADPH => NADP + Glycerol 3-phosphate
2. (2E)-Hexadecenoyl-CoA + Glycerol 3-phosphate => Coenzyme A + 1-palmitoylglycerol 3-phosphate; catalyst: Glycerol-3-phosphate O-acyltransferase (GPT2, SCT1)
3. Palmityl-CoA + 1-palmitoylglycerol 3-phosphate => Coenzyme A + PA(14:1(11Z)/16:0); catalyst: oleoyl-CoA: lysophosphatidate acyltransferase (LOA1, ALE1, TGL4, SLC1, TGL5)
4. Transport: PA(14:1(11Z)/16:0) [Mitochondrial Outer Membrane] => PA(14:1(11Z)/16:0) [Inner Membrane]; transporter: Ups1/Mdm35p heterodimer (UPS1, MDM35)
5. Transport: PA(14:1(11Z)/16:0) [Endoplasmic Reticulum] => PA(14:1(11Z)/16:0) [Mitochondrial Outer Membrane]; transporter: ERMES COMPLEX (MMM1, MDM12, MDM10, MDM34)
6. PA(14:1(11Z)/16:0) + Cytidine triphosphate + Hydrogen Ion => CDP-DG(14:1(11Z)/16:0) + Pyrophosphate; catalyst: Phosphatidate cytidylyltransferase (CDS1, TAM41); EC 2.7.7.41
7. CDP-DG(14:1(11Z)/16:0) + Glycerol 3-phosphate => Cytidine monophosphate + PGP(14:1(11Z)/16:0) + Hydrogen Ion; catalyst: CDP-diacylglycerol--glycerol-3-phosphate 3-phosphatidyltransferase (PGS1); EC 2.7.8.5
8. Water + PGP(14:1(11Z)/16:0) => PG(14:1(11Z)/16:0) + Phosphate; catalyst: Phosphatidylglycerophosphatase GEP4, mitochondrial (GEP4); EC 3.1.3.27
9. CDP-DG(18:1(9Z)/22:0) + PG(14:1(11Z)/16:0) => Cytidine monophosphate + Hydrogen Ion + CL(14:1(11Z)/16:0/18:1(9Z)/22:0); catalyst: Cardiolipin synthase (CMP-forming) (CRD1); EC 2.7.8.41
10. CL(14:1(11Z)/16:0/18:1(9Z)/22:0) => CL(14:1(11Z)/16:0/18:1(9Z)/22:0) (the change is not specified)
11. CL(14:1(11Z)/16:0/18:1(9Z)/22:0) => 1-MLCL(0:0/16:0/16:0/16:0); catalyst: lipase Cldp1 (CENPK1137D_3078)
12. 1-MLCL(0:0/16:0/16:0/16:0) => 2-MLCL(16:0/16:0/16:0/0:0)
13. 2-MLCL(16:0/16:0/16:0/0:0) => 2-MLCL(16:0/16:0/16:0/0:0) (the change is not specified)
14. 2-MLCL(16:0/16:0/16:0/0:0) => CL(14:1(11Z)/16:0/18:1(9Z)/22:0); catalyst: transacylase Taz1p (CENPK1137D_1833)

Proteins:
Glycerol-3-phosphate O-acyltransferase 2 (GPT2, P36148); Glycerol-3-phosphate O-acyltransferase 1 (SCT1, P32784); acyl-CoA:lyso-phospholipid acyltransferase (ALE1, Q08548); Probable 1-acyl-sn-glycerol-3-phosphate acyltransferase (SLC1, P33333); Lipase 4 (TGL4, P36165); Lysophosphatidic acid:oleoyl-CoA acyltransferase 1 (LOA1, Q06508); Lipase 5 (TGL5, Q12043); CDP-diacylglycerol--glycerol-3-phosphate 3-phosphatidyltransferase (PGS1, P25578); Phosphatidate cytidylyltransferase, mitochondrial (TAM41, P53230); Phosphatidylglycerophosphatase GEP4, mitochondrial (GEP4, P38812); Protein UPS1, mitochondrial (UPS1, Q05776); Mitochondrial distribution and morphology protein 34 (MDM34, P53083); Phosphatidate cytidylyltransferase (CDS1, P38221); Mitochondrial distribution and morphology protein 35 (MDM35, O60200); Maintenance of mitochondrial morphology protein 1 (MMM1, P41800); Mitochondrial distribution and morphology protein 10 (MDM10, P18409); Mitochondrial distribution and morphology protein 12 (MDM12, Q92328); Cardiolipin synthase (CMP-forming) (CRD1, Q07560); lipase Cldp1 (CENPK1137D_3078, N1P9W4); transacylase Taz1p (CENPK1137D_1833, N1NWI7)

Metabolites:
(2E)-Hexadecenoyl-CoA; 1-MLCL(0:0/16:0/16:0/16:0); 1-palmitoylglycerol 3-phosphate; 2-MLCL(16:0/16:0/16:0/0:0); CDP-DG(14:1(11Z)/16:0); CDP-DG(18:1(9Z)/22:0); CL(14:1(11Z)/16:0/18:1(9Z)/22:0); Coenzyme A; Cytidine monophosphate; Cytidine triphosphate; Glycerol 3-phosphate; Glycerone phosphate; Hydrogen Ion; NADP; NADPH; PA(14:1(11Z)/16:0); PG(14:1(11Z)/16:0); PGP(14:1(11Z)/16:0); Palmityl-CoA; Phosphate; Pyrophosphate; Water

References:
PMID 8196651, PMID 7961476, PMID 15210723, PMID 7476212, PMID 8789261, PMID 9169874, PMID 11544256, PMID 8196765, PMID 24374639, PMID 7608137, PMID 1332308, PMID 8972579, PMID 8203164